Model Exported from COBRA Toolbox (hongzhonglu/yeast_GEM_multi_omics_analysis): Transport [c, vm]
Organism: Saccharomyces cerevisiae S288C
14 reactions and 1 gene.

1. H2O transport, cytoplasm-vacuolar membrane (r_3648)
   H2O (s_0803) <=> H2O (s_2976)  (cytoplasm)

2. phosphate transport, cytoplasm-vacuolar membrane (r_3649)
   phosphate (s_1322) <=> phosphate (s_2977)  (cytoplasm)
   Genes: PHO91 [YNR013C]

3. H+ transport, cytoplasm-vacuolar membrane (r_3650)
   H+ (s_0794) <=> H+ (s_3164)  (cytoplasm)

4. ATP transport, cytoplasm-vacuolar membrane (r_3651)
   ATP (s_0434) <=> ATP (s_3341)  (cytoplasm)

5. ADP transport, cytoplasm-vacuolar membrane (r_3652)
   ADP (s_0394) <=> ADP (s_3342)  (cytoplasm)

6. carbon dioxide transport, cytoplasm-vacuolar membrane (r_3653)
   CO2 (s_0456) <=> CO2 (s_3165)  (cytoplasm)

7. 1-phosphatidyl-1D-myo-inositol 3,5-bisphosphate (1-16:0, 2-16:1) transport, vacuolar membrane-cytoplasm (r_3654)
   1-phosphatidyl-1D-myo-inositol 3,5-bisphosphate (1-16:0, 2-16:1) (s_3416) <=> 1-phosphatidyl-1D-myo-inositol 3,5-bisphosphate (1-16:0, 2-16:1) (s_3600)  (cytoplasm)

8. 1-phosphatidyl-1D-myo-inositol 3,5-bisphosphate (1-16:1, 2-16:1) transport, vacuolar membrane-cytoplasm (r_3655)
   1-phosphatidyl-1D-myo-inositol 3,5-bisphosphate (1-16:1, 2-16:1) (s_3417) <=> 1-phosphatidyl-1D-myo-inositol 3,5-bisphosphate (1-16:1, 2-16:1) (s_3601)  (cytoplasm)

9. 1-phosphatidyl-1D-myo-inositol 3,5-bisphosphate (1-18:0, 2-16:1) transport, vacuolar membrane-cytoplasm (r_3656)
   1-phosphatidyl-1D-myo-inositol 3,5-bisphosphate (1-18:0, 2-16:1) (s_3418) <=> 1-phosphatidyl-1D-myo-inositol 3,5-bisphosphate (1-18:0, 2-16:1) (s_3602)  (cytoplasm)

10. 1-phosphatidyl-1D-myo-inositol 3,5-bisphosphate (1-18:1, 2-16:1) transport, vacuolar membrane-cytoplasm (r_3657)
   1-phosphatidyl-1D-myo-inositol 3,5-bisphosphate (1-18:1, 2-16:1) (s_3419) <=> 1-phosphatidyl-1D-myo-inositol 3,5-bisphosphate (1-18:1, 2-16:1) (s_3603)  (cytoplasm)

11. 1-phosphatidyl-1D-myo-inositol 3,5-bisphosphate (1-16:0, 2-18:1) transport, vacuolar membrane-cytoplasm (r_3658)
   1-phosphatidyl-1D-myo-inositol 3,5-bisphosphate (1-16:0, 2-18:1) (s_3420) <=> 1-phosphatidyl-1D-myo-inositol 3,5-bisphosphate (1-16:0, 2-18:1) (s_3604)  (cytoplasm)

12. 1-phosphatidyl-1D-myo-inositol 3,5-bisphosphate (1-16:1, 2-18:1) transport, vacuolar membrane-cytoplasm (r_3659)
   1-phosphatidyl-1D-myo-inositol 3,5-bisphosphate (1-16:1, 2-18:1) (s_3421) <=> 1-phosphatidyl-1D-myo-inositol 3,5-bisphosphate (1-16:1, 2-18:1) (s_3605)  (cytoplasm)

13. 1-phosphatidyl-1D-myo-inositol 3,5-bisphosphate (1-18:0, 2-18:1) transport, vacuolar membrane-cytoplasm (r_3660)
   1-phosphatidyl-1D-myo-inositol 3,5-bisphosphate (1-18:0, 2-18:1) (s_3422) <=> 1-phosphatidyl-1D-myo-inositol 3,5-bisphosphate (1-18:0, 2-18:1) (s_3606)  (cytoplasm)

14. 1-phosphatidyl-1D-myo-inositol 3,5-bisphosphate (1-18:1, 2-18:1) transport, vacuolar membrane-cytoplasm (r_3661)
   1-phosphatidyl-1D-myo-inositol 3,5-bisphosphate (1-18:1, 2-18:1) (s_3423) <=> 1-phosphatidyl-1D-myo-inositol 3,5-bisphosphate (1-18:1, 2-18:1) (s_3607)  (cytoplasm)